2702.507 (emmamglass/bacterialvaginosis_interactions): Phenylalanine, tyrosine and tryptophan biosynthesis
Organism: Gardnerella vaginalis
14 reactions and 15 genes.
The model file names no subsystems; reactions are grouped by the subsystem or pathway that their identifiers have in BiGG, VMH, KEGG or MetaCyc, so a group may be only a fragment of its pathway.
Identifiers like gvh:HMPREF9231_0799 are KEGG genes, often of other species, which seem to stand in for this genome's matching genes.

1. Shikimate 5-Dehydrogenase (rxn27110_c), EC 1.1.1.25, 1.1.1.282
   Shikimate + NADP ⇌ 3-Dehydroshikimate + NADPH + H+  (cytosol)
   Genes: gvh:HMPREF9231_0799

2. 3-DEHYDROQUINATE-DEHYDRATASE-RXN (rxn30580_c), EC 4.2.1.10
   5-Dehydroquinate ⇌ H2O + 3-Dehydroshikimate  (cytosol)
   Genes: gvh:HMPREF9231_0451

3. L-Arogenate hydro-lyase (decarboxylating) (rxn19253_c), EC 4.2.1.51, 4.2.1.91
   Pretyrosine + H+ → L-Phenylalanine + H2O + CO2  (cytosol)
   Genes: gvg:HMPREF0421_21122 or vow:A9237_17550 or bbay:A4V04_08065 or vbr:A6E01_16510 or exm:U719_06275

4. Dahpsyn-Rxn.N (rxn38069_c), EC 2.5.1.54, 4.1.2.15
   Phosphoenolpyruvate + D-Erythrose4-phosphate + H2O → DAHP + Phosphate  (cytosol)
   Genes: gvg:HMPREF0421_20347

5. 3-Dehydroquinate-Synthase-Rxn.D (rxn32559_c), EC 4.2.3.4
   DAHP → Phosphate + 5-Dehydroquinate  (cytosol)
   Genes: gvg:HMPREF0421_21086

6. ANPRT (rxn38274_c), EC 2.4.2.18
   Anthranilate + PRPP → PPi + H+ + N-5-phosphoribosyl-anthranilate  (cytosol)
   Genes: daa:AKL17_1428

7. Pra Isomerase (rxn28082_c), EC 5.3.1.24
   N-5-phosphoribosyl-anthranilate ⇌ 1-(2-carboxyphenylamino)-1-deoxyribulose 5-phosphate  (cytosol)
   Genes: arf:AR1Y2_1678

8. 1-(2-Carboxyphenylamino)-1-Deoxy-D-Ribulose-5-Phosphate Carboxy-Lyase(Cyclizing) (rxn02507_c), EC 4.1.1.48
   1-(2-carboxyphenylamino)-1-deoxyribulose 5-phosphate + H+ → H2O + CO2 + Indoleglycerol phosphate  (cytosol)

9. ATP:shikimate 3-phosphotransferase (rxn38710_c), EC 2.7.1.71
   ATP + Shikimate ⇌ ADP + H+ + 3-phosphoshikimate  (cytosol)
   Genes: gvg:HMPREF0421_21086

10. 3-Phosphoshikimate 1-Carboxyvinyltransferase (rxn33166_c), EC 2.5.1.19
   3-phosphoshikimate + Phosphoenolpyruvate → Phosphate + 5-O--1-Carboxyvinyl-3-phosphoshikimate  (cytosol)
   Genes: gvg:HMPREF0421_20573

11. Chorismate Synthase (rxn32460_c), EC 4.2.3.5
   5-O--1-Carboxyvinyl-3-phosphoshikimate → Chorismate + Phosphate  (cytosol)
   Genes: gvh:HMPREF9231_0449

12. Chorismate Mutase (rxn33299_c), EC 5.4.99.5
   Chorismate → Prephenate  (cytosol)
   Genes: gvg:HMPREF0421_21122 or gvh:HMPREF9231_1339

13. Prephenate Dehydratase (rxn33346_c), EC 4.2.1.51, 4.2.1.91
   Prephenate + H+ → Phenylpyruvate + H2O + CO2  (cytosol)
   Genes: gvg:HMPREF0421_21122 or vow:A9237_17550 or bbay:A4V04_08065 or vbr:A6E01_16510 or exm:U719_06275

14. Prephenate Dehydrogenase (rxn33078_c), EC 1.3.1.12
   NAD + Prephenate → p-hydroxyphenylpyruvate + NADH + CO2  (cytosol)
   Genes: gvg:HMPREF0421_21121